Gut microbiome atlas model msp_0858: Taurine and hypotaurine metabolism
Organism: [Clostridium] sp. CAG:433 (metagenomic species pangenome msp_0858)
3 reactions.
The model file names no subsystems; reactions are grouped by the subsystem or pathway that their identifiers have in BiGG, VMH, KEGG or MetaCyc, so a group may be only a fragment of its pathway.

1. Acetyl-CoA:orthophosphate acetyltransferase, EC 2.3.1.8
   Phosphate + Acetyl-CoA + H+ <=> CoA + Acetylphosphate  (cytosol)

2. ATP:acetate phosphotransferase, EC 2.7.2.1, 2.7.2.15
   ADP + Acetylphosphate => ATP + Acetate + H+  (cytosol)

3. rxn01758
   H2O + NAD + 3-Sulfinoalanine => NADH + H+ + L-Cysteate  (cytosol)